One subsystem of KBase model GCF_000006685.1, a genome-scale metabolic model of Chlamydia muridarum str. Nigg: 5 reactions and 5 genes.
The model file names no subsystems; reactions are grouped by the subsystem or pathway that their identifiers have in BiGG, VMH, KEGG or MetaCyc, so a group may be only a fragment of its pathway.

- NADP + UDP-MurNAc <-> NADPH + H+ + UDP-N-acetylglucosamine enolpyruvate in the cytosol. UDP-N-acetylmuramate:NADP+ oxidoreductase (EC 1.1.1.158, 1.3.1.98), encoded by murB [TC_RS01100]. KEGG R03192.
- UDP-N-acetylglucosamine + Phosphoenolpyruvate <-> Phosphate + UDP-N-acetylglucosamine enolpyruvate in the cytosol. Phosphoenolpyruvate:UDP-N-acetyl-D-glucosamine 1-carboxyvinyl-transferase (EC 2.5.1.7), encoded by murA [TC_RS03745]. KEGG R00660.
- Acetyl-CoA + D-Glucosamine1-phosphate -> CoA + H+ + N-Acetyl-D-glucosamine1-phosphate in the cytosol. Acetyl-CoA:D-glucosamine-1-phosphate N-acetyltransferase (EC 2.3.1.157), encoded by TC_RS04670. KEGG R05332.
- UTP + N-Acetyl-D-glucosamine1-phosphate <-> PPi + UDP-N-acetylglucosamine in the cytosol. UTP:N-acetyl-alpha-D-glucosamine-1-phosphate uridylyltransferase (EC 2.7.7.23), encoded by TC_RS04670 or TC_RS00465. KEGG R00416.
- D-Glucosamine1-phosphate <-> D-Glucosamine phosphate in the cytosol. D-Glucosamine 1-phosphate 1,6-phosphomutase (EC 5.4.2.10), encoded by glmM [TC_RS01020]. KEGG R02060.

Subsystem: Amino sugar and nucleotide sugar metabolism